16bestgem Phaeodactylum tricornutum: 6-hydroxymethyl-dihydropterin diphosphate biosynthesis I
Organism: Phaeodactylum tricornutum
4 reactions and 3 genes.

1. GTP 7,8-8,9-dihydrolase (GTP-CYCLOHYDRO-I-RXN)
   GTP + H2O → H+ + formate + 7,8-dihydroneopterin 3'-triphosphate  (cytosol)
   Genes: PHATRDRAFT_21868

2. Dihydroneopterin triphosphate pyrophosphatase (H2NEOPTERINP3PYROPHOSPHOHYDRO-RXN)
   7,8-dihydroneopterin 3'-triphosphate + H2O → diphosphate + H+ + 7,8-dihydroneopterin 3'-phosphate  (cytosol)
   Genes: PHATRDRAFT_49101

3. 2-Amino-4-hydroxy-6-(D-erythro-1,2,3-trihydroxypropyl)-7,8- (H2NEOPTERINALDOL-RXN)
   D-erythro-7,8-dihydroneopterin → glycolaldehyde + 6-(hydroxymethyl)-7,8-dihydropterin  (cytosol)
   Genes: PHATRDRAFT_12107

4. ATP:2-amino-4-hydroxy-6-hydroxymethyl-7,8-dihydropteridine (H2PTERIDINEPYROPHOSPHOKIN-RXN)
   6-(hydroxymethyl)-7,8-dihydropterin + ATP → H+ + (7,8-dihydropterin-6-yl)methyl diphosphate + AMP  (cytosol)
   Genes: PHATRDRAFT_12107

Genes: PHATRDRAFT_21868, PHATRDRAFT_12107, PHATRDRAFT_49101